585528.6 (emmamglass/bacterialvaginosis_interactions): Peptidoglycan biosynthesis
Organism: Gardnerella vaginalis ATCC 14018 = JCM 11026
8 reactions and 6 genes.
The model file names no subsystems; reactions are grouped by the subsystem or pathway that their identifiers have in BiGG, VMH, KEGG or MetaCyc, so a group may be only a fragment of its pathway.
Identifiers like lje:BUE77_02575 are KEGG genes, often of other species, which seem to stand in for this genome's matching genes.

- Bactoprenyl diphosphate + H2O -> Undecaprenylphosphate + Phosphate + 2 H+ in the cytosol. Undecaprenyl-diphosphate phosphohydrolase (EC 3.6.1.27), encoded by lje:BUE77_02575.
- UDPMurAc(oyl-L-Ala-D-gamma-Glu-L-Lys-D-Ala-D-Ala) + Undecaprenylphosphate <-> MurAc(oyl-L-Ala-D-gamma-Glu-L-Lys-D-Ala-D-Ala)-diphospho- undecaprenol + UMP in the cytosol. Udpmurac(Oyl-L-Ala-D-Gamma-Glu-L-Lys-D-Ala-D-Ala):Undecaprenyl-Phosphate Phospho-N-Acetylmuramoyl-Pentapeptide-Transferase (EC 2.7.8.13), encoded by gvg:HMPREF0421_20471.
- Undecaprenylphosphate + UDP-N-acetylmuramoyl-L-alanyl-D-glutamyl-6-carboxy-L-lysyl-D-alanyl- D-alanine <-> UMP + Undecaprenyl-diphospho-N-acetylmuramoyl-L-alanyl-D-glutamyl-meso-2-6-diaminopimeloyl-D-alanyl-D-alanine in the cytosol. Udp-N-Acetylmuramoyl-L-Alanyl-Gamma-D-Glutamyl-Meso-2,6-Diaminopimeloyl-D-Alanyl-D-Alanine:Undecaprenyl-Phosphate Phospho-N-Acetylmuramoyl-Pentapeptide-Transferase (EC 2.7.8.13), encoded by gvg:HMPREF0421_20471.
- Undecaprenyl-diphospho-N-acetylmuramoyl-L-alanyl-D-glutamyl-meso-2-6-diaminopimeloyl-D-alanyl-D-alanine + UDP-N-acetylglucosamine <-> Undecaprenyl-diphospho-N-acetylmuramoyl--N-acetylglucosamine-L-ala-D-glu-meso-2-6-diaminopimeloyl-D-ala-D-ala + UDP in the cytosol. Udp-N-Acetyl-D-Glucosamine:Undecaprenyl-Diphospho-N-Acetylmuramoyl-L-Alanyl-Gamma-D-Glutamyl-Meso-2,6-Diaminopimeloyl-D-Alanyl-D-Alanine 4-Beta-N-Acetylglucosaminlytransferase (EC 2.4.1.227), encoded by lxy:O159_16300 or gvg:HMPREF0421_20474.
- MurAc(oyl-L-Ala-D-gamma-Glu-L-Lys-D-Ala-D-Ala)-diphospho- undecaprenol + UDP-N-acetylglucosamine <-> Undecaprenyl-diphospho-N-acetylmuramoyl-(N-acetylglucosamine)-L-alanyl-gamma-D-glutamyl-L-lysyl-D-alanyl-D-alanine + UDP in the cytosol. Udp-N-Acetyl-D-Glucosamine:N-Acetyl-Alpha-D-Muramyl(Oyl-L-Ala-Gamma-D-Glu-L-Lys-D-Ala-D-Ala)-Diphosphoundecaprenol 4-Beta-N-Acetylglucosaminlytransferase (EC 2.4.1.227), encoded by lxy:O159_16300 or gvg:HMPREF0421_20474.
- UDP-N-acetylmuramoyl-L-alanyl-D-glutamyl-L-lysine + ATP + Ala-Ala <-> UDP-N-acetylmuramoyl-L-alanyl-D-glutamyl-L-lysyl-D-alanyl-D-alanine + ADP + Phosphate + H+ in the cytosol. Udp-N-Acetylmuramoyl-L-Alanyl-D-Glutamyl-L-Lysine:Alanyl-D-Alanine Ligase (Adp-Forming) (EC 6.3.2.10), encoded by gvg:HMPREF0421_20470 or slac:SKTS_14590.
- ATP + L-Lysine + UDP-N-acetylmuramoyl-L-alanyl-D-glutamate -> UDP-N-acetylmuramoyl-L-alanyl-gamma-D-glutamyl-L-lysine + ADP + Phosphate + H+ in the cytosol. UDP-N-acetylmuramoyl-L-alanyl-D-glutamate:L-lysine ligase (EC 6.3.2.7), no gene assigned.
- UDP-N-acetylmuramoyl-L-alanyl-gamma-D-glutamyl-L-lysine + ATP + Ala-Ala -> UDPMurAc(oyl-L-Ala-D-gamma-Glu-L-Lys-D-Ala-D-Ala) + ADP + Phosphate + H+ in the cytosol. UDP-N-acetylmuramoyl-L-alanyl-D-glutamyl-L-lysine:alanyl-D-alanine (EC 6.3.2.10), no gene assigned.